Beta oxidation of phytanic acid (peroxisomal) in Homo sapiens
Subsystem of blankName (saracardoso/Metabolic_Models), a genome-scale metabolic model of Homo sapiens. It holds 21 reactions and 24 genes.

1. MAR03480, EC 6.2.1.24
   AMP + phytanoyl-CoA + PPi ⇌ ATP + CoA + phytanic acid  (cytosol)
   Genes: SLC27A2
   Evidence: PMID 11356164, 11356164

2. MAR03482, EC 6.2.1.24
   AMP + phytanoyl-CoA + PPi ⇌ ATP + CoA + phytanic acid  (peroxisome)
   Genes: SLC27A2
   Evidence: PMID 11356164, 11356164, 10198260

3. MAR03484, EC 1.14.11.18
   AKG + O2 + phytanoyl-CoA → 2-hydroxyphytanoyl-CoA + CO2 + succinate  (peroxisome)
   Genes: PHYH
   Evidence: PMID 8954107, 8954107, 16186124, 11555634

4. MAR03486, EC 4.1.-.-
   2-hydroxyphytanoyl-CoA → 2(S)-pristanal + formyl-CoA  (peroxisome)
   Genes: HACL1 or KRTAP11-1
   Evidence: PMID 10468558, 10468558, 9166898

5. MAR03488, EC 1.14.11.18
   2(S)-pristanal + H2O + NAD+ → (2R,6S,10S)-pristanate + 2 H+ + NADH  (peroxisome)
   Genes: PHYH
   Evidence: PMID 9662422, 9662422, 11356164, 11356164

6. MAR03489, EC 6.2.1.3
   (2R,6S,10S)-pristanate + ATP + CoA ⇌ (2S)-pristanoyl-CoA + AMP + PPi  (peroxisome)
   Genes: ACSL4 or ACSBG1 or ACOT2 or ACSL3 or ACSBG2 or SLC27A2 or ACSL1 or ACSL6 or ACOT4 or ACSL5 or MEIKIN
   Evidence: PMID 11356164, 11356164

7. MAR03498, EC 1.3.3.6
   (2S)-pristanoyl-CoA + O2 → H2O2 + trans-2,3-dehydropristanoyl-CoA  (peroxisome)
   Genes: ACOX3 or ACOX1
   Evidence: PMID 11356164, 9271077, 11356164, 8387517, 8943006, 15599942

8. MAR03501, EC 4.2.1.17
   H2O + trans-2,3-dehydropristanoyl-CoA → 3-hydroxypristanoyl-CoA  (peroxisome)
   Genes: HADHA and EHHADH and ECI1 and ECI2
   Evidence: PMID 11060359, 16385454, 8902629, 9089413

9. MAR03503, EC 1.1.1.35, 1.1.1.211
   3-hydroxypristanoyl-CoA + NAD+ → 3-ketopristanoyl-CoA + H+ + NADH  (peroxisome)
   Genes: ACAA1 and EHHADH and HSD17B4
   Evidence: PMID 11060359, 16385454, 8902629, 9089413

10. MAR03505, EC 2.3.1.154
   3-ketopristanoyl-CoA + CoA → 4,8,12-trimethyltridecanoyl-CoA + propanoyl-CoA  (peroxisome)
   Genes: ACAA1 and MYO5B
   Evidence: PMID 10706581, 16685654

11. MAR03506, EC 1.3.3.6
   4,8,12-trimethyltridecanoyl-CoA + O2 → (4R,8R,12R)-trimethyl-(2E)-tridecenoyl-CoA + H2O2  (peroxisome)
   Genes: ACOX3 or ACOX1
   Evidence: PMID 11356164, 9271077, 11356164, 9271077, 9469587

12. MAR03508, EC 4.2.1.17
   (4R,8R,12R)-trimethyl-(2E)-tridecenoyl-CoA + H2O → 3(R)-hydroxy-(4R,8R,12R)-trimethyl-tridecanoyl-CoA  (peroxisome)
   Genes: HADHA and EHHADH and ECI1 and ECI2
   Evidence: PMID 11060359, 11060359

13. MAR03509, EC 1.1.1.35, 1.1.1.211
   3(R)-hydroxy-(4R,8R,12R)-trimethyl-tridecanoyl-CoA + NAD+ → 3-oxo-(4R,8R,12R)-trimethyl-tridecanoyl-CoA + H+ + NADH  (peroxisome)
   Genes: ACAA1 and EHHADH and HSD17B4
   Evidence: PMID 11060359, 11060359

14. MAR03510, EC 2.3.1.16
   3-oxo-(4R,8R,12R)-trimethyl-tridecanoyl-CoA + CoA → (2R,6R,10R)-trimethyl-hendecanoyl-CoA + acetyl-CoA  (peroxisome)
   Genes: ACAA1 and MYO5B
   Evidence: PMID 11060359, 11060359

15. MAR03511, EC 5.1.99.4
   (2R,6R,10R)-trimethyl-hendecanoyl-CoA → (2S,6R,10R)-trimethyl-hendecanoyl-CoA  (peroxisome)
   Genes: AMACR
   Evidence: PMID 11060359, 11060359

16. MAR03512, EC 1.3.3.6
   (2S,6R,10R)-trimethyl-hendecanoyl-CoA + O2 → (2S,6R,10R)-trimethyl-(2E)-hendecenoyl-CoA + H2O2  (peroxisome)
   Genes: ACOX3 or ACOX1
   Evidence: PMID 11356164, 9271077, 11356164, 9271077

17. MAR03513, EC 4.2.1.17
   (2S,6R,10R)-trimethyl-(2E)-hendecenoyl-CoA + H2O → 3(R)-hydroxy-(2S,6R,10)-trimethyl-hendecanoyl-CoA  (peroxisome)
   Genes: HADHA and EHHADH and ECI1 and ECI2
   Evidence: PMID 11060359, 11060359

18. MAR03514, EC 1.1.1.35, 1.1.1.211
   3(R)-hydroxy-(2S,6R,10)-trimethyl-hendecanoyl-CoA + NAD+ → 3-oxo-(2S,6R,10R)-trimethyl-hendecanoyl-CoA + H+ + NADH  (peroxisome)
   Genes: ACAA1 and EHHADH and HSD17B4
   Evidence: PMID 11060359, 11060359

19. MAR03515, EC 2.3.1.154
   3-oxo-(2S,6R,10R)-trimethyl-hendecanoyl-CoA + CoA → 4(R),8-dimethyl-nonanoyl-CoA + propanoyl-CoA  (peroxisome)
   Genes: ACAA1 and MYO5B
   Evidence: PMID 11060359, 11060359

20. MAR03491, EC 5.1.99.4
   (2R)-pristanoyl-CoA → (2S)-pristanoyl-CoA  (peroxisome)
   Genes: AMACR
   Evidence: PMID 11060344, 11060359, 7649182 Closed in the default model.

21. MAR03493, EC 6.2.1.-
   (2R)-pristanoyl-CoA + AMP + PPi → ATP + CoA + pristanic acid  (peroxisome)
   Genes: SLC27A2
   Evidence: PMID 11356164, 11356164, 10198260 Closed in the default model.